One subsystem of 490.6 (emmamglass/PATHGENN), a genome-scale metabolic model of Neisseria sicca: 5 reactions and 4 genes.
The model file names no subsystems; reactions are grouped by the subsystem or pathway that their identifiers have in BiGG, VMH, KEGG or MetaCyc, so a group may be only a fragment of its pathway.
The model names genes by KEGG entries, such as lxy:O159_27230. These are probably homologs, not this organism's own genes.

reaction | equation | compartment | EC | gene rule | PMID
(R)-Prunasin beta-D-glucohydrolase | H2O + (R)-Prunasin <=> Mandelonitrile + ALPHA-D-GLUCOSE | cytosol | 3.2.1.118 | lxy:O159_27230 or now:GBF35_11770 | -
amygdalin beta-glucosidase | (R)-Prunasin + ALPHA-D-GLUCOSE <=> (R)-Amygdalin + H2O | cytosol | 3.2.1.117 | lxy:O159_27230 or now:GBF35_11770 | -
(5-Glutamyl)-peptide:amino-acid 5-glutamyltransferase | L-3-Cyanoalanine + L-Glutamate <=> gamma-Glutamyl-beta-cyanoalanine + H2O | cytosol | 2.3.2.2 | nsi:A6J88_03200 | -
alpha-Aminopropiononitrile aminohydrolase | alpha-Aminopropiononitrile + 2 H2O + H+ <=> NH3 + D-Alanine | cytosol | 3.5.5.1 | pse:NH8B_1273 | -
gamma-Amino-gamma-cyanobutanoate aminohydrolase | 4-Amino-4-cyanobutanoic acid + 2 H2O <=> NH3 + D-Glutamate | cytosol | 3.5.5.1 | pse:NH8B_1273 | -

Subsystem: Cyanoamino acid metabolism